superpathway of chorismate metabolism in Caryophanales bacterium UBA3789
Subsystem of 1950268.0 (lanl/friendlyNets), a genome-scale metabolic model of Caryophanales bacterium UBA3789. It holds 3 reactions.
The model file names no subsystems; reactions are grouped by the subsystem or pathway that their identifiers have in BiGG, VMH, KEGG or MetaCyc, so a group may be only a fragment of its pathway.

1. 1,4-dihydroxy-2-naphthoate octaprenyltransferase (rxn08333_c0), EC 2.5.1.74
   1-4-Dihydroxy-2-naphthoate + Farnesylfarnesylgeraniol -> 2-Demethylmenaquinol 8 + CO2 + PPi  (cytosol)

2. S-adenosylmethione:2-demthylmenaquinole methyltransferase (menaquinone 8) (rxn08130_c0), EC 2.1.1.163
   S-Adenosyl-L-methionine + 2-Demethylmenaquinol 8 -> Menaquinol 8 + S-Adenosyl-homocysteine + H+  (cytosol)

3. 5-demethylubiquinone-8 methyltransferase (rxn40674_c0), EC 2.1.1.64
   S-Adenosyl-L-methionine + 2-Octaprenyl-3-methyl-5-hydroxy-6-methoxy-1,4-benzoquinone -> S-Adenosyl-homocysteine + H+ + Ubiquinol-8  (cytosol)